Arthrobacter_sp__Leaf145_SEED_model (roschlec/phdproject): Propanoate metabolism
Organism: Arthrobacter sp. Leaf145
13 reactions and 13 genes.
The model file names no subsystems; reactions are grouped by the subsystem or pathway that their identifiers have in BiGG, VMH, KEGG or MetaCyc, so a group may be only a fragment of its pathway.

reaction | equation | compartment | EC | gene rule | PMID
rxn00289_c0: 2S 3R 3 hydroxybutane 1 2 3 tricarboxylate pyruvate lyase succinate forming | Methylisocitrate <=> Pyruvate + Succinate | cytosol_0 | 4.1.3.30 | fig|1736274.4.peg.4148 | -
rxn00258_c0: Malonyl CoA pyruvate carboxytransferase | Pyruvate + Malonyl-CoA <=> Acetyl-CoA + Oxaloacetate | cytosol_0 | 2.1.3.1 | fig|1736274.4.peg.3031 | -
rxn00678_c0: (S)-2-Methyl-3-oxopropanoyl-CoA:pyruvate carboxyltransferase | Pyruvate + D-methylmalonyl-CoA <=> Oxaloacetate + Propionyl-CoA | cytosol_0 | 2.1.3.1 | fig|1736274.4.peg.3031 | -
rxn00679_c0: propanoyl CoA oxaloacetate C propanoyltransferase thioester hydrolysing 1 carboxyethyl forming | H2O + Oxaloacetate + Propionyl-CoA => CoA + H+ + 2-Methylcitrate | cytosol_0 | 2.3.3.5, 4.1.3.31 | fig|1736274.4.peg.4149 or (fig|1736274.4.peg.3603 or fig|1736274.4.peg.1000) | -
rxn03060_c0: 2-Hydroxybutane-1,2,3-tricarboxylate hydro-lyase | 2-Methylcitrate <=> H2O + cis-2-Methylaconitate | cytosol_0 | 4.2.1.79 | fig|1736274.4.peg.4147 | -
rxn03061_c0: (2S,3R)-3-Hydroxybutane-1,2,3-tricarboxylate hydro-lyase | Methylisocitrate <=> H2O + cis-2-Methylaconitate | cytosol_0 | 4.2.1.99 | fig|1736274.4.peg.4026 | -
rxn00669_c0: Propanoate:CoA ligase (ADP-forming) | ATP + CoA + Propionate <=> ADP + Phosphate + Propionyl-CoA | cytosol_0 | 6.2.1.13 | unknown gene and (fig|1736274.4.peg.33 or fig|1736274.4.peg.1764) | -
rxn00532_c0: 3 oxopropanoate NADP oxidoreductase CoA malonylating | NADP + CoA + 3-Oxopropanoate <=> NADPH + H+ + Malonyl-CoA | cytosol_0 | 1.2.1.-, 1.2.1.18, 1.2.1.75 | fig|1736274.4.peg.354 | -
rxn00986_c0: ATP propanoate adenylyltransferase | PPi + Propionyladenylate => ATP + Propionate | cytosol_0 | 6.2.1.1, 6.2.1.17 | fig|1736274.4.peg.33 or fig|1736274.4.peg.1764 | -
rxn00985_c0: ATP propanoate phosphotransferase | ATP + Propionate <=> ADP + Propionyl phosphate | cytosol_0 | 2.7.2.1, 2.7.2.15 | fig|1736274.4.peg.3185 | -
rxn00675_c0: Propionyladenylate CoA propionyltransferase | CoA + Propionyladenylate => AMP + H+ + Propionyl-CoA | cytosol_0 | 6.2.1.1, 6.2.1.17 | fig|1736274.4.peg.1764 or fig|1736274.4.peg.33 | -
rxn01995_c0: (S)-Methylmalonyl-CoA hydrolase | H2O + D-methylmalonyl-CoA <=> CoA + H+ + Methylmalonate | cytosol_0 | 3.1.2.17 | fig|1736274.4.peg.1934 | -
rxn00741_c0: 2-Hydroxybutyrate:NAD+ oxidoreductase | NAD + 2-Hydroxybutyrate <=> NADH + H+ + 2-Oxobutyrate | cytosol_0 | 1.1.1.27 | fig|1736274.4.peg.68 | -